Cardiolipin Biosynthesis CL(a-13:0/18:2(9Z,11Z)/a-21:0/a-25:0) (SMP0043398, PW044302)

Organism: Homo sapiens
Category: Disease

Reactions
1. NADH + Dihydroxyacetone phosphate + Hydrogen Ion => NAD + Glycerol 3-phosphate; catalyst: Glycerol-3-phosphate dehydrogenase [NAD(+)], cytoplasmic (GPD1)
2. Anteisotridecanoyl-CoA + Glycerol 3-phosphate => Coenzyme A + LPA(a-13:0/0:0); catalyst: Glycerol-3-phosphate acyltransferase 1, mitochondrial (GPAM)
3. LPA(a-13:0/0:0) + (9Z,11Z)-Octadecadienoyl-CoA => Coenzyme A + PA(a-13:0/18:2(9Z,11Z)); catalyst: 1-acyl-sn-glycerol-3-phosphate acyltransferase epsilon (AGPAT5)
4. Cytidine triphosphate + PA(a-13:0/18:2(9Z,11Z)) => CDP-DG(a-13:0/18:2(9Z,11Z)) + Pyrophosphate; catalyst: Phosphatidate cytidylyltransferase 2 (CDS2); EC 2.7.7.41
5. CDP-DG(a-13:0/18:2(9Z,11Z)) + Glycerol 3-phosphate => Cytidine monophosphate + PGP(a-13:0/18:2(9Z,11Z)); catalyst: CDP-diacylglycerol--glycerol-3-phosphate 3-phosphatidyltransferase, mitochondrial (PGS1); EC 2.7.8.5
6. Water + PGP(a-13:0/18:2(9Z,11Z)) => PG(a-13:0/18:2(9Z,11Z)) + Phosphate; catalyst: Phosphatidylglycerophosphatase and protein-tyrosine phosphatase 1 (PTPMT1)
7. PG(a-13:0/18:2(9Z,11Z)) + CDP-DG(a-21:0/a-25:0) => Cytidine monophosphate + CL(a-13:0/18:2(9Z,11Z)/a-21:0/a-25:0); catalyst: Cardiolipin synthase (CRLS1)

Linked pathways
Glycolysis via Dihydroxyacetone phosphate

Proteins
Phosphatidate cytidylyltransferase 2 (CDS2, O95674); Cardiolipin synthase (CRLS1, Q9UJA2); CDP-diacylglycerol--glycerol-3-phosphate 3-phosphatidyltransferase, mitochondrial (PGS1, Q32NB8); Glycerol-3-phosphate acyltransferase 1, mitochondrial (GPAM, Q9HCL2); Glycerol-3-phosphate dehydrogenase [NAD(+)], cytoplasmic (GPD1, P21695); Phosphatidylglycerophosphatase and protein-tyrosine phosphatase 1 (PTPMT1, Q8WUK0); 1-acyl-sn-glycerol-3-phosphate acyltransferase epsilon (AGPAT5, Q9NUQ2)

Metabolites
(9Z,11Z)-Octadecadienoyl-CoA; Anteisotridecanoyl-CoA; CDP-DG(a-13:0/18:2(9Z,11Z)); CDP-DG(a-21:0/a-25:0); CL(a-13:0/18:2(9Z,11Z)/a-21:0/a-25:0); Coenzyme A; Cytidine monophosphate; Cytidine triphosphate; Dihydroxyacetone phosphate; Glycerol 3-phosphate; Hydrogen Ion; LPA(a-13:0/0:0); NAD; NADH; PA(a-13:0/18:2(9Z,11Z)); PG(a-13:0/18:2(9Z,11Z)); PGP(a-13:0/18:2(9Z,11Z)); Phosphate; Pyrophosphate; Water

Summary
Cardiolipin (CL) is an important component of the inner mitochondrial membrane where it constitutes about 20% of the total lipid composition. It is essential for the optimal function of numerous enzymes that are involved in mitochondrial energy metabolism. (Wikipedia) Cardiolipin biosynthesis occurs mainly in the mitochondria, but there also exists an alternative synthesis route for CDP-diacylglycerol that takes place in the endoplasmic reticulum. This second route may supplement this pathway. All membrane-localized enzymes are coloured dark green in the image. First, dihydroxyacetone phosphate (or glycerone phosphate) from glycolysis is used by the cytosolic enzyme glycerol-3-phosphate dehydrogenase [NAD(+)] to synthesize sn-glycerol 3-phosphate. Second, the mitochondrial outer membrane enzyme glycerol-3-phosphate acyltransferase esterifies an acyl-group to the sn-1 position of sn-glycerol 3-phosphate to form 1-acyl-sn-glycerol 3-phosphate (lysophosphatidic acid or LPA). Third, the enzyme 1-acyl-sn-glycerol-3-phosphate acyltransferase converts LPA into phosphatidic acid (PA or 1,2-diacyl-sn-glycerol 3-phosphate) by esterifying an acyl-group to the sn-2 position of the glycerol backbone. PA is then transferred to the inner mitochondrial membrane to continue cardiolipin synthesis. Fourth, magnesium-dependent phosphatidate cytidylyltransferase catalyzes the conversion of PA into CDP-diacylglycerol. Fifth, CDP-diacylglycerol--glycerol-3-phosphate 3-phosphatidyltransferase synthesizes phosphatidylglycerophosphate (PGP). Sixth, phosphatidylglycerophosphatase and protein-tyrosine phosphatase dephosphorylates PGP to form phosphatidylglycerol (PG). Last, cardiolipin synthase catalyzes the synthesis of cardiolipin by transferring a phosphatidyl group from a second CDP-diacylglycerol to PG. It requires a divalent metal cation cofactor. Newly synthesized cardiolipins undergo remodeling, a process carried out by the enzyme tafazzin. A mutated tafazzin gene disrupts this post-synthetic remodeling and causes Barth syndrome (BTHS), an X-linked human disease (PMID: 16973164). BTHS patients seem to lack acyl specificity and consequently, many potential cardiolipin species can exist (PMID: 16226238).

References
PMID 16678169, PMID 21173190, PMID 22409430, PMID 18238778, PMID 16460752, PMID 24549054, PMID 7772607, PMID 14702039, PMID 17974005